A KEGG organism pathway
Organism: Burkholderia pseudomallei 668 (Prokaryotes > Bacteria > Betaproteobacteria > Burkholderia)
Derived from the reference map by orthology, which does not show that the pathway is active here.

## Reaction sequence 1
1) L-Aspartate => 4-Phospho-L-aspartate. ATP + L-Aspartate <=> ADP + 4-Phospho-L-aspartate (R00480, EC 2.7.2.4). Catalysed by aspartate kinase: BURPS668_2540.
2) 4-Phospho-L-aspartate => L-Aspartate 4-semialdehyde. L-Aspartate 4-semialdehyde + Orthophosphate + NADP+ <=> 4-Phospho-L-aspartate + NADPH + H+ (R02291, EC 1.2.1.11). Catalysed by aspartate-semialdehyde dehydrogenase: asd (BURPS668_A2449).
3) L-Aspartate 4-semialdehyde => (2S,4S)-4-Hydroxy-2,3,4,5-tetrahydrodipicolinate. L-Aspartate 4-semialdehyde + Pyruvate <=> (2S,4S)-4-Hydroxy-2,3,4,5-tetrahydrodipicolinate + H2O (R10147, EC 4.3.3.7). Catalysed by 4-hydroxy-tetrahydrodipicolinate synthase: dapA (BURPS668_0367), dapA (BURPS668_2565), BURPS668_0999.
4) (2S,4S)-4-Hydroxy-2,3,4,5-tetrahydrodipicolinate => 2,3,4,5-Tetrahydrodipicolinate. 2,3,4,5-Tetrahydrodipicolinate + NAD+ + H2O <=> (2S,4S)-4-Hydroxy-2,3,4,5-tetrahydrodipicolinate + NADH + H+ (R04198, EC 1.17.1.8). Catalysed by 4-hydroxy-tetrahydrodipicolinate reductase: dapB (BURPS668_3418). Alternatively: 2,3,4,5-Tetrahydrodipicolinate + NADP+ + H2O <=> (2S,4S)-4-Hydroxy-2,3,4,5-tetrahydrodipicolinate + NADPH + H+ (R04199, EC 1.17.1.8). Catalysed by 4-hydroxy-tetrahydrodipicolinate reductase: dapB.
5) 2,3,4,5-Tetrahydrodipicolinate => N-Succinyl-2-L-amino-6-oxoheptanedioate. Succinyl-CoA + 2,3,4,5-Tetrahydrodipicolinate + H2O <=> CoA + N-Succinyl-2-L-amino-6-oxoheptanedioate (R04365, EC 2.3.1.117). Catalysed by 2,3,4,5-tetrahydropyridine-2,6-dicarboxylate N-succinyltransferase: dapD (BURPS668_2449).
6) N-Succinyl-2-L-amino-6-oxoheptanedioate <=> N-Succinyl-LL-2,6-diaminoheptanedioate. N-Succinyl-LL-2,6-diaminoheptanedioate + 2-Oxoglutarate <=> N-Succinyl-2-L-amino-6-oxoheptanedioate + L-Glutamate (R04475, EC 2.6.1.17). Catalysed by acetylornithine/N-succinyldiaminopimelate aminotransferase: argD (BURPS668_0989); N-succinyldiaminopimelate aminotransferase: dapC (BURPS668_2448).
7) N-Succinyl-LL-2,6-diaminoheptanedioate => LL-2,6-Diaminoheptanedioate. N-Succinyl-LL-2,6-diaminoheptanedioate + H2O <=> Succinate + LL-2,6-Diaminoheptanedioate (R02734, EC 3.5.1.18). Catalysed by succinyl-diaminopimelate desuccinylase: dapE (BURPS668_2451).
8) LL-2,6-Diaminoheptanedioate <=> meso-2,6-Diaminoheptanedioate (R02735, EC 5.1.1.7). Catalysed by diaminopimelate epimerase: dapF (BURPS668_0197).
9) meso-2,6-Diaminoheptanedioate => L-Lysine. meso-2,6-Diaminoheptanedioate <=> L-Lysine + CO2 (R00451, EC 4.1.1.20). Catalysed by diaminopimelate decarboxylase: lysA (BURPS668_3708), BURPS668_A0527, BURPS668_0524.

## Further reactions
- 2-Oxoadipate <=> L-2-Aminoadipate. L-2-Aminoadipate + 2-Oxoglutarate <=> 2-Oxoadipate + L-Glutamate (R01939, EC 2.6.1.39). Catalysed by 2-aminoadipate transaminase: BURPS668_1154, BURPS668_A2081.
- meso-2,6-Diaminoheptanedioate => UDP-N-acetylmuramoyl-L-alanyl-gamma-D-glutamyl-meso-2,6-diaminopimelate. ATP + UDP-N-acetylmuramoyl-L-alanyl-D-glutamate + meso-2,6-Diaminoheptanedioate <=> ADP + Orthophosphate + UDP-N-acetylmuramoyl-L-alanyl-gamma-D-glutamyl-meso-2,6-diaminopimelate (R02788, EC 6.3.2.13). Catalysed by UDP-N-acetylmuramoyl-L-alanyl-D-glutamate--2,6-diaminopimelate ligase: murE (BURPS668_3530).
- UDP-N-acetylmuramoyl-L-alanyl-gamma-D-glutamyl-meso-2,6-diaminopimelate => UDP-N-acetylmuramoyl-L-alanyl-D-glutamyl-6-carboxy-L-lysyl-D-alanyl-D-alanine. ATP + UDP-N-acetylmuramoyl-L-alanyl-gamma-D-glutamyl-meso-2,6-diaminopimelate + D-Alanyl-D-alanine <=> ADP + Orthophosphate + UDP-N-acetylmuramoyl-L-alanyl-D-glutamyl-6-carboxy-L-lysyl-D-alanyl-D-alanine (R04617, EC 6.3.2.10). Catalysed by UDP-N-acetylmuramoyl-tripeptide--D-alanyl-D-alanine ligase: murF (BURPS668_3529).
- L-Homoserine <=> L-Aspartate 4-semialdehyde. L-Homoserine + NAD+ <=> L-Aspartate 4-semialdehyde + NADH + H+ (R01773, EC 1.1.1.3). Catalysed by homoserine dehydrogenase: hom (BURPS668_2232).
- L-Homoserine <=> L-Aspartate 4-semialdehyde. L-Homoserine + NADP+ <=> L-Aspartate 4-semialdehyde + NADPH + H+ (R01775, EC 1.1.1.3). Catalysed by homoserine dehydrogenase: hom.

This pathway is Lysine biosynthesis - Burkholderia pseudomallei 668.
KEGG pathway bpd00300
Class: Metabolism > Amino acid metabolism

## Modules complete in this genome
- Lysine biosynthesis, succinyl-DAP pathway, aspartate => lysine (M00016)
